Pyruvate metabolism in Lactobacillus jensenii
Subsystem of Lactobacillus jensenii SJ-7A-US (Tjmoutinho/Lactobacillus), a genome-scale metabolic model of Lactobacillus jensenii. It holds 8 reactions and 8 genes.
The model file names no subsystems; reactions are grouped by the subsystem or pathway that their identifiers have in BiGG, VMH, KEGG or MetaCyc, so a group may be only a fragment of its pathway.

- 2 Cytochrome c3+ + D-Lactate <=> Pyruvate + 2 H+ + 2 Cytochrome c2+ in the cytosol. (R)-Lactate:ferricytochrome-c 2-oxidoreductase (EC 1.1.2.4), encoded by 575607_._3_._peg_._1336 or 575607_._3_._peg_._321.
- O2 + Phosphate + Pyruvate + H+ => CO2 + H2O2 + Acetylphosphate in the cytosol. Pyruvate:oxygen 2-oxidoreductase (phosphorylating) (EC 1.2.3.3), encoded by 575607_._3_._peg_._1292.
- PPi + Acetate <=> Phosphate + Acetylphosphate in the cytosol. diphosphate:acetate phosphotransferase (EC 2.7.2.12), encoded by 575607_._3_._peg_._1393.
- H2O + ATP + Pyruvate => Phosphate + AMP + Phosphoenolpyruvate + 3 H+ in the cytosol. ATP:pyruvate,water phosphotransferase (EC 2.7.9.2), encoded by 575607_._3_._peg_._1622.
- NAD + D-Lactate <=> NADH + Pyruvate + H+ in the cytosol. (R)-Lactate:NAD+ oxidoreductase (EC 1.1.1.28), encoded by (575607_._3_._peg_._1336 or 575607_._3_._peg_._321) or (575607_._3_._peg_._1336 or 575607_._3_._peg_._321).
- 2 Cytochrome c3+ + L-Lactate <=> Pyruvate + 2 H+ + 2 Cytochrome c2+ in the cytosol. (S)-Lactate:ferricytochrome-c 2-oxidoreductase (EC 1.1.2.3), encoded by 575607_._3_._peg_._7.
- Oxaloacetate + H+ => CO2 + Pyruvate in the cytosol. oxaloacetate carboxy-lyase (pyruvate-forming) (EC 1.1.1.38, 1.1.1.40, 4.1.1.112), encoded by 575607_._3_._peg_._507.
- NAD + L-Malate => NADH + CO2 + Pyruvate in the cytosol. (S)-malate:NAD+ oxidoreductase (decarboxylating) (EC 1.1.1.38, 1.1.1.39), encoded by 575607_._3_._peg_._1263.

Genes: 575607_._3_._peg_._1292, 575607_._3_._peg_._1336, 575607_._3_._peg_._321, 575607_._3_._peg_._1622, 575607_._3_._peg_._507, 575607_._3_._peg_._7, 575607_._3_._peg_._1263, 575607_._3_._peg_._1393